One subsystem of Gut microbiome atlas model msp_0367, a genome-scale metabolic model of Ruminococcus champanellensis (metagenomic species pangenome msp_0367): 156 reactions.
The model file names no subsystems; reactions are grouped by the subsystem or pathway that their identifiers have in BiGG, VMH, KEGG or MetaCyc, so a group may be only a fragment of its pathway.

1. t_Cl
   Cl- [boundary] <=> Cl- [cytosol]

2. t_Sulfate
   Sulfate [boundary] <=> Sulfate [cytosol]

3. t_Cu2+
   Cu2+ [boundary] <=> Cu2+ [cytosol]

4. t_Mg
   Mg [boundary] <=> Mg [cytosol]

5. t_Ca2+
   Ca2+ [boundary] <=> Ca2+ [cytosol]

6. t_NH3
   NH3 [boundary] <=> NH3 [cytosol]

7. t_H2O
   H2O [boundary] <=> H2O [cytosol]

8. t_Biomass
   Biomass [boundary] <=> Biomass [cytosol]

9. t_D-Lactate
   D-Lactate [boundary] <=> D-Lactate [cytosol]

10. t_Ethanol
   Ethanol [boundary] <=> Ethanol [cytosol]

11. t_Formate
   Formate [boundary] <=> Formate [cytosol]

12. t_H2
   H2 [boundary] <=> H2 [cytosol]

13. t_L-Lactate
   L-Lactate [boundary] <=> L-Lactate [cytosol]

14. t_Nitrite
   Nitrite [boundary] <=> Nitrite [cytosol]

15. t_Phosphate
   Phosphate [boundary] <=> Phosphate [cytosol]

16. t_Propionate
   Propionate [boundary] <=> Propionate [cytosol]

17. t_O2
   O2 [boundary] <=> O2 [cytosol]

18. t_D-Glucose
   D-Glucose [boundary] <=> D-Glucose [cytosol]

19. t_CO2
   CO2 [boundary] <=> CO2 [cytosol]

20. t_Acetate
   Acetate [boundary] <=> Acetate [cytosol]

21. t_Succinate
   Succinate [boundary] <=> Succinate [cytosol]

22. t_H2S
   H2S [boundary] <=> H2S [cytosol]

23. t_Fe2
   Fe2+ [boundary] <=> Fe2+ [cytosol]

24. t_fe3
   fe3 [boundary] <=> fe3 [cytosol]

25. t_Acetaldehyde
   Acetaldehyde [boundary] <=> Acetaldehyde [cytosol]

26. t_Adenosine
   Adenosine [boundary] <=> Adenosine [cytosol]

27. t_AMP
   AMP [boundary] <=> AMP [cytosol]

28. t_Amylotriose
   Amylotriose [boundary] <=> Amylotriose [cytosol]

29. t_BIOT
   BIOT [boundary] <=> BIOT [cytosol]

30. t_Choline
   Choline [boundary] <=> Choline [cytosol]

31. t_Cytidine
   Cytidine [boundary] <=> Cytidine [cytosol]

32. t_Cytosine
   Cytosine [boundary] <=> Cytosine [cytosol]

33. t_DAlanine
   D-Alanine [boundary] <=> D-Alanine [cytosol]

34. t_Deoxyadenosine
   Deoxyadenosine [boundary] <=> Deoxyadenosine [cytosol]

35. t_Deoxycytidine
   Deoxycytidine [boundary] <=> Deoxycytidine [cytosol]

36. t_Deoxyguanosine
   Deoxyguanosine [boundary] <=> Deoxyguanosine [cytosol]

37. t_Deoxyinosine
   Deoxyinosine [boundary] <=> Deoxyinosine [cytosol]

38. t_Deoxyuridine
   Deoxyuridine [boundary] <=> Deoxyuridine [cytosol]

39. t_DRibose
   D-Ribose [boundary] <=> D-Ribose [cytosol]

40. t_Glycerol
   Glycerol [boundary] <=> Glycerol [cytosol]

41. t_GSH
   GSH [boundary] <=> GSH [cytosol]

42. t_Guanine
   Guanine [boundary] <=> Guanine [cytosol]

43. t_H2S2O3
   H2S2O3 [boundary] <=> H2S2O3 [cytosol]

44. t_Heme
   Heme [boundary] <=> Heme [cytosol]

45. t_Homocysteine
   Homocysteine [boundary] <=> Homocysteine [cytosol]

46. t_HYXN
   HYXN [boundary] <=> HYXN [cytosol]

47. t_Inosine
   Inosine [boundary] <=> Inosine [cytosol]

48. t_LACT
   LACT [boundary] <=> LACT [cytosol]

49. t_LAlanine
   L-Alanine [boundary] <=> L-Alanine [cytosol]

50. t_LArabinose
   L-Arabinose [boundary] <=> L-Arabinose [cytosol]

51. t_LArginine
   L-Arginine [boundary] <=> L-Arginine [cytosol]

52. t_LAsparagine
   L-Asparagine [boundary] <=> L-Asparagine [cytosol]

53. t_LAspartate
   L-Aspartate [boundary] <=> L-Aspartate [cytosol]

54. t_LCysteine
   L-Cysteine [boundary] <=> L-Cysteine [cytosol]

55. t_LGlutamate
   L-Glutamate [boundary] <=> L-Glutamate [cytosol]

56. t_LGlutamine
   L-Glutamine [boundary] <=> L-Glutamine [cytosol]

57. t_LHistidine
   L-Histidine [boundary] <=> L-Histidine [cytosol]

58. t_LInositol
   L-Inositol [boundary] <=> L-Inositol [cytosol]

59. t_LIsoleucine
   L-Isoleucine [boundary] <=> L-Isoleucine [cytosol]

60. t_LLeucine
   L-Leucine [boundary] <=> L-Leucine [cytosol]

61. t_LLysine
   L-Lysine [boundary] <=> L-Lysine [cytosol]

62. t_LMethionine
   L-Methionine [boundary] <=> L-Methionine [cytosol]

63. t_LPhenylalanine
   L-Phenylalanine [boundary] <=> L-Phenylalanine [cytosol]

64. t_LThreonine
   L-Threonine [boundary] <=> L-Threonine [cytosol]

65. t_LTryptophan
   L-Tryptophan [boundary] <=> L-Tryptophan [cytosol]

66. t_LTyrosine
   L-Tyrosine [boundary] <=> L-Tyrosine [cytosol]

67. t_LValine
   L-Valine [boundary] <=> L-Valine [cytosol]

68. t_Maltose
   Maltose [boundary] <=> Maltose [cytosol]

69. t_Niacin
   Niacin [boundary] <=> Niacin [cytosol]

70. t_Ornithine
   Ornithine [boundary] <=> Ornithine [cytosol]

71. t_PPi
   PPi [boundary] <=> PPi [cytosol]

72. t_Pyridoxol
   Pyridoxol [boundary] <=> Pyridoxol [cytosol]

73. t_XAN
   XAN [boundary] <=> XAN [cytosol]

74. t_1,3Propanediol
   1,3-Propanediol [boundary] <=> 1,3-Propanediol [cytosol]

75. t_5Deoxyadenosine
   5'-Deoxyadenosine [boundary] <=> 5'-Deoxyadenosine [cytosol]

76. t_Acetoacetate
   Acetoacetate [boundary] <=> Acetoacetate [cytosol]

77. t_Calomide
   Calomide [boundary] <=> Calomide [cytosol]

78. t_Cbl
   Cbl [boundary] <=> Cbl [cytosol]

79. t_Citrate
   Citrate [boundary] <=> Citrate [cytosol]

80. t_CysGly
   Cys-Gly [boundary] <=> Cys-Gly [cytosol]

81. t_Glycine
   Glycine [boundary] <=> Glycine [cytosol]

82. t_Glycolaldehyde
   Glycolaldehyde [boundary] <=> Glycolaldehyde [cytosol]

83. t_LProline
   L-Proline [boundary] <=> L-Proline [cytosol]

84. t_Maltohexaose
   Maltohexaose [boundary] <=> Maltohexaose [cytosol]

85. t_Methanol
   Methanol [boundary] <=> Methanol [cytosol]

86. t_NAcetylDglucosamine
   N-Acetyl-D-glucosamine [boundary] <=> N-Acetyl-D-glucosamine [cytosol]

87. t_PM
   PM [boundary] <=> PM [cytosol]

88. t_Putrescine
   Putrescine [boundary] <=> Putrescine [cytosol]

89. t_Pyridoxal
   Pyridoxal [boundary] <=> Pyridoxal [cytosol]

90. t_Riboflavin
   Riboflavin [boundary] <=> Riboflavin [cytosol]

91. t_Sorbitol
   Sorbitol [boundary] <=> Sorbitol [cytosol]

92. t_Spermidine
   Spermidine [boundary] <=> Spermidine [cytosol]

93. t_Sucrose
   Sucrose [boundary] <=> Sucrose [cytosol]

94. t_Taurine
   Taurine [boundary] <=> Taurine [cytosol]

95. t_Thiamin
   Thiamin [boundary] <=> Thiamin [cytosol]

96. t_Thymidine
   Thymidine [boundary] <=> Thymidine [cytosol]

97. t_Thyminose
   Thyminose [boundary] <=> Thyminose [cytosol]

98. t_TRHL
   TRHL [boundary] <=> TRHL [cytosol]

99. t_Uracil
   Uracil [boundary] <=> Uracil [cytosol]

100. t_Uridine
   Uridine [boundary] <=> Uridine [cytosol]

101. t_Mn2+
   Mn2+ [boundary] <=> Mn2+ [cytosol]

102. t_Fumarate
   Fumarate [boundary] <=> Fumarate [cytosol]

103. t_Oxidized glutathione
   Oxidized glutathione [boundary] <=> Oxidized glutathione [cytosol]

104. t_Adenine
   Adenine [boundary] <=> Adenine [cytosol]

105. t_Nicotinamide
   Nicotinamide [boundary] <=> Nicotinamide [cytosol]

106. t_Co2+
   Co2+ [boundary] <=> Co2+ [cytosol]

107. t_D-Glutamate
   D-Glutamate [boundary] <=> D-Glutamate [cytosol]

108. t_Nitrate
   Nitrate [boundary] <=> Nitrate [cytosol]

109. t_Chorismate
   Chorismate [boundary] <=> Chorismate [cytosol]

110. t_Folate
   Folate [boundary] <=> Folate [cytosol]

111. t_Siroheme
   Siroheme [boundary] <=> Siroheme [cytosol]

112. t_Menaquinone 7
   Menaquinone 7 [boundary] <=> Menaquinone 7 [cytosol]

113. NADH dehydrogenase (menaquinone-7 & 4 protons), EC 1.6.5.3
   NADH [cytosol] + 5 H+ [cytosol] + Menaquinone 7 [cytosol] => NAD [cytosol] + mql7 [cytosol] + 4 H+ [extracellularC]

114. NADH dehydrogenase (Menaquinone 7 & 2 protons)
   NADH [cytosol] + 3 H+ [cytosol] + Menaquinone 7 [cytosol] => NAD [cytosol] + mql7 [cytosol] + 2 H+ [extracellularC]

115. t_2-Demethylmenaquinone 8
   2-Demethylmenaquinone 8 [boundary] <=> 2-Demethylmenaquinone 8 [cytosol]

116. NADH dehydrogenase (demethylmenaquinone-8 & 3 protons) (periplasm), EC 1.6.5.3
   NADH [cytosol] + 2-Demethylmenaquinone 8 [cytosol] + H+ [extracellularC] => NAD [cytosol] + 2-Demethylmenaquinol 8 [cytosol]

117. NADH dehydrogenase (demethylmenaquinone-8 & 2.8 protons), EC 1.6.5.3
   NADH [cytosol] + 3.8 H+ [cytosol] + 2-Demethylmenaquinone 8 [cytosol] => NAD [cytosol] + 2-Demethylmenaquinol 8 [cytosol] + 2.8 H+ [extracellularC]

118. t_Menaquinone 8
   Menaquinone 8 [boundary] <=> Menaquinone 8 [cytosol]

119. NADH dehydrogenase (menaquinone-8 & 3 protons) (periplasm), EC 1.6.5.3
   NADH [cytosol] + 4 H+ [cytosol] + Menaquinone 8 [cytosol] => NAD [cytosol] + Menaquinol 8 [cytosol] + 3 H+ [extracellularC]

120. NADH dehydrogenase (menaquinone-8 & 2 protons), EC 1.6.5.3
   NADH [cytosol] + 3 H+ [cytosol] + Menaquinone 8 [cytosol] => NAD [cytosol] + Menaquinol 8 [cytosol] + 2 H+ [extracellularC]

121. t_Ubiquinone-8
   Ubiquinone-8 [boundary] <=> Ubiquinone-8 [cytosol]

122. t_2-Oxobutyrate
   2-Oxobutyrate [boundary] <=> 2-Oxobutyrate [cytosol]

123. t_3MOP
   3MOP [boundary] <=> 3MOP [cytosol]

124. t_ABEE
   ABEE [boundary] <=> ABEE [cytosol]

125. t_Neu5Ac
   Neu5Ac [boundary] <=> Neu5Ac [cytosol]

126. t_Glycerol-3-phosphate
   Glycerol-3-phosphate [boundary] <=> Glycerol-3-phosphate [cytosol]

127. t_H+
   H+ [boundary] <=> H+ [cytosol]

128. t_indol
   indol [boundary] <=> indol [cytosol]

129. t_Nicotinamide ribonucleotide
   Nicotinamide ribonucleotide [boundary] <=> Nicotinamide ribonucleotide [cytosol]

130. t_PAN
   PAN [boundary] <=> PAN [cytosol]

131. t_Pyridoxal phosphate
   Pyridoxal phosphate [boundary] <=> Pyridoxal phosphate [cytosol]

132. t_Zn2+
   Zn2+ [boundary] <=> Zn2+ [cytosol]

133. t_1,2-Diacyl-sn-glycerol dioctadecanoyl
   1,2-Diacyl-sn-glycerol dioctadecanoyl [boundary] <=> 1,2-Diacyl-sn-glycerol dioctadecanoyl [cytosol]

134. t_meso-2,6-Diaminopimelate
   meso-2,6-Diaminopimelate [boundary] <=> meso-2,6-Diaminopimelate [cytosol]

135. t_L-Serine
   L-Serine [boundary] <=> L-Serine [cytosol]

136. t_D-Fructose
   D-Fructose [boundary] <=> D-Fructose [cytosol]

137. t_D-Mannose
   D-Mannose [boundary] <=> D-Mannose [cytosol]

138. t_Oxalate
   Oxalate [boundary] <=> Oxalate [cytosol]

139. t_beta D-Galactose
   beta D-Galactose [boundary] <=> beta D-Galactose [cytosol]

140. t_L-Fucose
   L-Fucose [boundary] <=> L-Fucose [cytosol]

141. t_Arabinan
   Arabinan [boundary] <=> Arabinan [cytosol]

142. t_Starch
   Starch [boundary] <=> Starch [cytosol]

143. t_octanoate
   octanoate [boundary] <=> octanoate [cytosol]

144. t_Melibiose
   Melibiose [boundary] <=> Melibiose [cytosol]

145. t_Amylose
   Amylose [boundary] <=> Amylose [cytosol]

146. t_Raffinose_Melitose
   Melitose [boundary] <=> Melitose [cytosol]

147. t_Isovaleric_acid
   Isovaleric acid [boundary] <=> Isovaleric acid [cytosol]

148. t_H2O2
   H2O2 [boundary] <=> H2O2 [cytosol]

149. t_Nitric_oxide
   NO [boundary] <=> NO [cytosol]

150. NADH dehydrogenase (ubiquinone-8 & 3 protons) (periplasm), EC 1.6.5.3
   NADH [cytosol] + 4 H+ [cytosol] + Ubiquinone-8 [cytosol] => NAD [cytosol] + Ubiquinol-8 [cytosol] + 3 H+ [extracellularC]

151. NADH:ubiquinone oxidoreductase, EC 1.6.5.3, 1.6.99.3
   QH2 [cytosol] => Q [cytosol] + 2 H+ [extracellularC]

152. NADH dehydrogenase (ubiquinone-8 & 4 protons), EC 1.6.5.3
   NADH [cytosol] + 5 H+ [cytosol] + Ubiquinone-8 [cytosol] => NAD [cytosol] + Ubiquinol-8 [cytosol] + 4 H+ [extracellularC]

153. NADH dehydrogenase (methylmenaquinone-7 & 4 protons), EC 1.6.5.3
   NADH [cytosol] + 5 H+ [cytosol] + methylmenaquinone 7 [cytosol] => NAD [cytosol] + methymenaquinol 7 [cytosol] + 4 H+ [extracellularC]

154. NADH dehydrogenase (ubiquinone-8 & 3.5 protons), EC 1.6.5.3
   NADH [cytosol] + 4.5 H+ [cytosol] + Ubiquinone-8 [cytosol] => NAD [cytosol] + Ubiquinol-8 [cytosol] + 3.5 H+ [extracellularC]

155. t_Sulfite
   Sulfite [boundary] <=> Sulfite [cytosol]

156. t_Nitrogen
   N2 [boundary] <=> N2 [cytosol]

Subsystem: Transport